Microcystis_aeruginosa_PCC_9806_net_KBase_model (jackmeersman/ComputationalBiologyResearch): Reactions with no subsystem (part 1 of 2)
Organism: Microcystis aeruginosa PCC 9806
327 reactions and 275 genes.

- NADPH + H+ + Ubiquinone-8 -> NADP + Ubiquinol-8 in the cytosol_0. quinone reductase (EC 1.6.5.2, 1.6.99.6), encoded by (kb|g.24953.CDS.3964) and (kb|g.24953.CDS.3701) and (kb|g.24953.CDS.1987) and (kb|g.24953.CDS.725 or kb|g.24953.CDS.2643) and (kb|g.24953.CDS.4037).
- S-Adenosyl-L-methionine + S + Dethiobiotin -> L-Methionine + H+ + BIOT + 5'-Deoxyadenosine in the cytosol_0. Biotin synthase (EC 2.8.1.6), encoded by kb|g.24953.CDS.2209.
- H2O + Gly-Met <-> Glycine + L-Methionine in the cytosol_0. aminopeptidase (EC 3.4.13.18), encoded by ((kb|g.24953.CDS.1271 or kb|g.24953.CDS.3401)) or ((kb|g.24953.CDS.355)).
- H2O + gly-asp-L <-> Glycine + L-Aspartate in the cytosol_0. aminopeptidase (EC 3.4.13.18), encoded by ((kb|g.24953.CDS.3401 or kb|g.24953.CDS.1271)) or ((kb|g.24953.CDS.355)).
- H2O + Gly-Phe <-> Glycine + L-Phenylalanine in the cytosol_0. Gly-Phe aminopeptidase (EC 3.4.11.2), encoded by ((kb|g.24953.CDS.1271 or kb|g.24953.CDS.3401)) or ((kb|g.24953.CDS.355)).
- H2O + L-alanylglycine <-> Glycine + L-Alanine in the cytosol_0. aminopeptidase (EC 3.4.13.18), encoded by ((kb|g.24953.CDS.3401 or kb|g.24953.CDS.1271)) or ((kb|g.24953.CDS.355)).
- H2O + Gly-Tyr <-> Glycine + L-Tyrosine in the cytosol_0. Gly-Try aminopeptidase (EC 3.4.11.2), encoded by ((kb|g.24953.CDS.3401 or kb|g.24953.CDS.1271)) or ((kb|g.24953.CDS.355)).
- H2O + Gly-Gln <-> Glycine + L-Glutamine in the cytosol_0. aminopeptidase (EC 3.4.13.18), encoded by ((kb|g.24953.CDS.1271 or kb|g.24953.CDS.3401)) or ((kb|g.24953.CDS.355)).
- H2O + Gly-Cys <-> Glycine + L-Cysteine in the cytosol_0. Gly-Cys aminopeptidase (EC 3.4.11.2), encoded by ((kb|g.24953.CDS.3401 or kb|g.24953.CDS.1271)) or ((kb|g.24953.CDS.355)).
- H2O + gly-glu-L <-> L-Glutamate + Glycine in the cytosol_0. methionyl aminopeptidase, encoded by ((kb|g.24953.CDS.1271 or kb|g.24953.CDS.3401)) or ((kb|g.24953.CDS.355)).
- ATP + L-Glutamate + 10-Formyltetrahydrofolate -> ADP + Phosphate + H+ + 10-Formyl-THF-L-glutamate in the cytosol_0. 10-Formyltetrahydrofolate:L-glutamate ligase (ADP-forming) (EC 6.3.2.12, 6.3.2.17), encoded by (kb|g.24953.CDS.3484) and (kb|g.24953.CDS.3484).
- H2O + ala-L-glu-L <-> L-Glutamate + L-Alanine in the cytosol_0. methionyl aminopeptidase, encoded by ((kb|g.24953.CDS.3401 or kb|g.24953.CDS.1271)) or ((kb|g.24953.CDS.355)).
- 2-Oxoglutarate + 4-Hydroxy-L-glutamate <-> L-Glutamate + 4-Hydroxy-2-oxoglutarate in the cytosol_0. 4-Hydroxy-L-glutamate:2-oxoglutarate aminotransferase (EC 2.6.1.23), encoded by kb|g.24953.CDS.3782 or kb|g.24953.CDS.840 or kb|g.24953.CDS.1382 or kb|g.24953.CDS.2751.
- H2O + 2 ATP + 2 L-Glutamine + Hydrogenobyrinate <-> 2 ADP + PPi + 2 L-Glutamate + H+ + Hydrogenobyrinate diamide in the cytosol_0. Hydrogenobyrinate  <=> Hydrogenobyrinate a,c diamide, encoded by kb|g.24953.CDS.3316 or kb|g.24953.CDS.775 or kb|g.24953.CDS.4390.
- ATP + L-Glutamate + H+ <-> ADP + L-Glutamyl 1-phosphate in the cytosol_0. ATP:L-glutamate 1-phosphotransferase (EC 2.7.2.13), encoded by kb|g.24953.CDS.3447.
- 0.00309647 Cu2+ + 0.00309647 Menaquinone 8 + 0.241799 L-Isoleucine + 0.00309647 Spermidine + 0.010648 Diisoheptadecanoylphosphatidylethanolamine + 0.375389 L-Leucine + 0.00309647 Calomide + 0.00309647 K+ + 0.0250106 Bactoprenyl diphosphate + 0.00309647 Mn2+ + 0.219088 L-Glutamate + 0.352233 L-Valine + 0.00309647 Fe2+ + 0.010648 phosphatidylethanolamine dioctadecanoyl + 0.200831 L-Asparagine + 0.0841036 CTP + 0.0182323 dATP + 0.00309647 Cl- + 0.00309647 Ubiquinone-8 + 0.010648 Anteisoheptadecanoylcardiolipin (B. subtilis) + 0.00309647 FAD + 0.010648 Isoheptadecanoylcardiolipin (B. subtilis) + 0.00309647 GSH + 0.0908319 UTP + 0.0250106 Peptidoglycan polymer (n subunits) + 0.00309647 Ca2+ + 0.00309647 CoA + 0.0182323 TTP + 0.246697 L-Arginine + 0.127801 L-Methionine + 0.285438 L-Lysine + 0.00309647 S-Adenosyl-L-methionine + 40.1102 ATP + DNA replication + Protein biosynthesis + 0.0138114 dCTP + 0.00309647 Mg + 0.00309647 Siroheme + 0.00309647 Zn2+ + 0.0138114 dGTP + 0.010648 Diisoheptadecanoylphosphatidylglycerol + 0.120677 L-Tyrosine + 0.00309647 Heme + 0.00309647 Sulfate + 35.5403 H2O + 0.135407 GTP + 0.179456 L-Serine + 0.154519 L-Phenylalanine + 0.427934 L-Alanine + 0.00309647 NADP + 0.211073 L-Threonine + 0.00309647 Tetrahydrofolate + 0.0250106 core oligosaccharide lipid A + 0.0761465 L-Cysteine + 0.00309647 fe3 + 0.219088 L-Glutamine + 0.010648 Stearoylcardiolipin (B. subtilis) + 0.00309647 10-Formyltetrahydrofolate + 0.00309647 Pyridoxal phosphate + 0.184355 L-Proline + RNA transcription + 0.00309647 5-Methyltetrahydrofolate + 0.00309647 Putrescine + 0.00309647 2-Demethylmenaquinone 8 + 0.00309647 NAD + 0.010648 Phosphatidylglycerol dioctadecanoyl + 0.00309647 TPP + 0.010648 Dianteisoheptadecanoylphosphatidylethanolamine + 0.200831 L-Aspartate + 0.50987 Glycine + 0.010648 Dianteisoheptadecanoylphosphatidylglycerol + 0.00309647 ACP + 0.0792636 L-Histidine + 0.0472019 L-Tryptophan + 0.00309647 Riboflavin + 0.00309647 Co2+ -> 40 ADP + 0.0250106 Peptidoglycan polymer (n-1 subunits) + 39.9969 Phosphate + 0.00309647 Dimethylbenzimidazole + Biomass + 0.00309647 Cobinamide + 0.00309647 apo-ACP + 0.484605 PPi + 40 H+ in the cytosol_0. GramNegativeBiomass auto biomass, no gene assigned.
- Prenol-45n teichoic acid-glucose substituted + Peptidoglycan polymer (n-1 subunits) <-> H+ + Undecaprenylphosphate + glycerol teichoic acid (n=45), linked, glucose substituted in the cytosol_0. Teichoic acid (glucose substituted) export (EC 3.6.3.40), encoded by kb|g.24953.CDS.3324.
- Prenol-45n teichoic acid + Peptidoglycan polymer (n-1 subunits) <-> H+ + Undecaprenylphosphate + glycerol teichoic acid (n=45), linked, unsubstituted in the cytosol_0. Teichoic acid (unsubstituted) export (EC 3.6.3.40), encoded by kb|g.24953.CDS.3324.
- Prenol-45n teichoic acid-alanine substituted + Peptidoglycan polymer (n-1 subunits) <-> H+ + Undecaprenylphosphate + glycerol teichoic acid (n=45), linked, D-ala substituted in the cytosol_0. Teichoic acid (D-alanine substituted) export (EC 3.6.3.40), encoded by kb|g.24953.CDS.3324.
- Undecaprenyl-diphospho-N-acetylmuramoyl--N-acetylglucosamine-L-ala-D-glu-meso-2-6-diaminopimeloyl-D-ala-D-ala + Peptidoglycan polymer (n-1 subunits) <-> Bactoprenyl diphosphate + Peptidoglycan polymer (n subunits) in the cytosol_0. Peptidoglycan subunit synthesis, encoded by kb|g.24953.CDS.3785 or kb|g.24953.CDS.3169 or kb|g.24953.CDS.118.
- H2O + ala-L-Thr-L <-> L-Alanine + L-Threonine in the cytosol_0. methionyl aminopeptidase, encoded by ((kb|g.24953.CDS.1271 or kb|g.24953.CDS.3401)) or ((kb|g.24953.CDS.355)).
- H2O + Ala-Gln <-> L-Alanine + L-Glutamine in the cytosol_0. aminopeptidase (EC 3.4.13.18), encoded by ((kb|g.24953.CDS.1271 or kb|g.24953.CDS.3401)) or ((kb|g.24953.CDS.355)).
- H2O + ala-L-asp-L <-> L-Alanine + L-Aspartate in the cytosol_0. aminopeptidase (EC 3.4.13.18), encoded by ((kb|g.24953.CDS.1271 or kb|g.24953.CDS.3401)) or ((kb|g.24953.CDS.355)).
- H2O + Ala-His <-> L-Alanine + L-Histidine in the cytosol_0. aminopeptidase (EC 3.4.13.18), encoded by ((kb|g.24953.CDS.1271 or kb|g.24953.CDS.3401)) or ((kb|g.24953.CDS.355)).
- H2O + H+ + met-L-ala-L <-> L-Alanine + L-Methionine in the cytosol_0. methionyl aminopeptidase, encoded by ((kb|g.24953.CDS.3401 or kb|g.24953.CDS.1271)) or ((kb|g.24953.CDS.355)).
- H2O + 2 NAD + L-Histidinol <-> 2 NADH + 3 H+ + L-Histidine in the cytosol_0. L-Histidinol:NAD+ oxidoreductase (EC 1.1.1.23), encoded by kb|g.24953.CDS.4205 or kb|g.24953.CDS.2092.
- H2O + Gly-Leu <-> Glycine + L-Leucine in the cytosol_0. Gly-Leu aminopeptidase (EC 3.4.11.2), encoded by ((kb|g.24953.CDS.1271 or kb|g.24953.CDS.3401)) or ((kb|g.24953.CDS.355)).
- H2O + Glycodeoxycholate <-> Glycine + Deoxycholate in the cytosol_0. Glycodeoxycholate amidohydrolase (EC 3.5.1.24), encoded by kb|g.24953.CDS.2194 or kb|g.24953.CDS.4276 or kb|g.24953.CDS.2553.
- H2O + gly-asn-L <-> Glycine + L-Asparagine in the cytosol_0. methionyl aminopeptidase, encoded by ((kb|g.24953.CDS.1271 or kb|g.24953.CDS.3401)) or ((kb|g.24953.CDS.355)).
- H2O + Taurodeoxycholate <-> Taurine + Deoxycholate in the cytosol_0. Taurodeoxycholate amidohydrolase (EC 3.5.1.24), encoded by kb|g.24953.CDS.4276 or kb|g.24953.CDS.2553 or kb|g.24953.CDS.2194.
- ATP + L-Tyrosine + L-Cysteine + 1-deoxy-D-xylulose5-phosphate -> H2O + CO2 + PPi + AMP + L-Alanine + 2 H+ + 4-Methyl-5--2-phosphoethyl-thiazole + 4-Hydroxy-benzylalcohol in the cytosol_0. thiazole phosphate synthesis, encoded by (kb|g.24953.CDS.2828) and (kb|g.24953.CDS.3146) and (kb|g.24953.CDS.3411 or kb|g.24953.CDS.2382 or kb|g.24953.CDS.1412 or kb|g.24953.CDS.545 or kb|g.24953.CDS.4248) and (kb|g.24953.CDS.1471).
- ATP + BIOT + Apo-[propionyl-CoA-carboxylase (ATP-hydrolysing)] <-> PPi + AMP + H+ + Holo-[propionyl-CoA-carboxylase (ATP-hydrolysing)] in the cytosol_0. Biotin:apo-[propionyl-CoA:carbon-dioxide ligase (ADP-forming)] (EC 6.3.4.10), encoded by kb|g.24953.CDS.77.
- ATP + CoA + fa6 -> PPi + AMP + fa6coa in the cytosol_0. FACOAL160(ISO) (EC 6.2.1.3), encoded by kb|g.24953.CDS.1292 or kb|g.24953.CDS.1533 or kb|g.24953.CDS.4042 or kb|g.24953.CDS.1582 or kb|g.24953.CDS.1935 or kb|g.24953.CDS.1553.
- fa6coa + 1-isohexadecanoyl-sn-glycerol 3-phosphate -> CoA + H+ + 1,2-diisohexadecanoyl-sn-glycerol 3-phosphate in the cytosol_0. isohexadecanoyl-1-acylglycerol-3-phosphate O-acyltransferase (EC 2.3.1.51), encoded by kb|g.24953.CDS.1905.
- CTP + 1,2-diisohexadecanoyl-sn-glycerol 3-phosphate <-> PPi + H+ + CDP-1,2-diisohexadecanoylglycerol in the cytosol_0. isohexadecanoyl-phosphatidate cytidylyltransferase (EC 2.7.7.41), encoded by kb|g.24953.CDS.4490.
- Glycerol-3-phosphate + CDP-1,2-diisohexadecanoylglycerol <-> CMP + Diisohexadecanoylphosphatidylglycerophosphate in the cytosol_0. isohexadecanoyl-CDPdiacylglycerol:sn-glycerol-3-phosphate 3-phosphatidyltransferase (EC 2.7.8.5), encoded by kb|g.24953.CDS.3825.
- ATP + 1,2-Diisohexadecanoyl-sn-glycerol <-> ADP + 1,2-diisohexadecanoyl-sn-glycerol 3-phosphate in the cytosol_0. isohexadecanoyl-Diacylglycerol kinase (EC 2.7.1.107), encoded by kb|g.24953.CDS.3829.
- Glycerol-3-phosphate + fa6coa -> CoA + 1-isohexadecanoyl-sn-glycerol 3-phosphate in the cytosol_0. isohexadecanoyl-glycerol-3-phosphate O-acyltransferase (EC 2.3.1.15), encoded by (kb|g.24953.CDS.3084) and (kb|g.24953.CDS.2506).
- CoA + 2 H+ + 14-methyl-pentadecanoyl-ACP <-> fa6coa + ACP in the cytosol_0. 14-methyl-pentadecanoyl-ACP:[acyl-carrier-protein] transferase (EC 2.3.1.0), encoded by kb|g.24953.CDS.3331.
- CoA + Myristoyl-ACP <-> Myristoyl-CoA + ACP in the cytosol_0. Acyl carrier protein acetyltransferase, encoded by kb|g.24953.CDS.3331.
- Glycerol-3-phosphate + Myristoyl-CoA -> CoA + 1-tetradecanoyl-sn-glycerol 3-phosphate in the cytosol_0. myristoyl-glycerol-3-phosphate O-acyltransferase (EC 2.3.1.15), encoded by (kb|g.24953.CDS.2506) and (kb|g.24953.CDS.3084).
- H+ + Myristoyl-ACP + 1-tetradecanoyl-sn-glycerol 3-phosphate -> ACP + 1,2-ditetradecanoyl-sn-glycerol 3-phosphate in the cytosol_0. 1-tetradecanoyl-sn-glycerol 3-phosphate O-acyltransferase (n-C14:0) (EC 2.3.1.51), encoded by kb|g.24953.CDS.1905.
- CoA + H+ + Octodecanoyl-ACP <-> strcoa + ACP in the cytosol_0. stearyl-ACP:[acyl-carrier-protein] transferase (EC 2.3.1.3), encoded by kb|g.24953.CDS.3331.
- H+ + strcoa + 1-octadecanoyl-sn-glycerol 3-phosphate -> CoA + 1,2-dioctadecanoyl-sn-glycerol 3-phosphate in the cytosol_0. stearoyl-1-acylglycerol-3-phosphate O-acyltransferase (EC 2.3.1.51), encoded by kb|g.24953.CDS.1905.
- CTP + 1,2-dioctadecanoyl-sn-glycerol 3-phosphate <-> PPi + H+ + CDP-1,2-dioctadecanoylglycerol in the cytosol_0. CDP-diacylglycerol synthetase (n-C18:0) (EC 2.7.7.41), encoded by kb|g.24953.CDS.4490.
- Glycerol-3-phosphate + CDP-1,2-dioctadecanoylglycerol <-> CMP + Phosphatidylglycerophosphate dioctadecanoyl in the cytosol_0. Phosphatidylglycerol synthase (n-C18:0) (EC 2.7.8.5), encoded by kb|g.24953.CDS.3825.
- Phosphatidylglycerophosphate dioctadecanoyl + H2O -> Phosphatidylglycerol dioctadecanoyl + H+ + Phosphate in the cytosol_0. phosphatidylglycerol phosphate phosphatase (n-C18:0) (EC 3.1.3.27), encoded by unknown gene.
- 2 Phosphatidylglycerol dioctadecanoyl -> Glycerol + Stearoylcardiolipin (B. subtilis) in the cytosol_0. stearoyl-cardiolipin synthase, encoded by unknown gene.
- L-Serine + CDP-1,2-dioctadecanoylglycerol -> phosphatidylserine dioctadecanoyl + CMP + 2 H+ in the cytosol_0. Phosphatidylserine syntase (n-C18:0) (EC 2.7.8.8), encoded by unknown gene.
- phosphatidylserine dioctadecanoyl + 2 H+ -> CO2 + phosphatidylethanolamine dioctadecanoyl in the cytosol_0. Phosphatidylserine decarboxylase (n-C18:0) (EC 4.1.1.65), encoded by unknown gene.
- ATP + 1,2-Diacyl-sn-glycerol dioctadecanoyl <-> ADP + 1,2-dioctadecanoyl-sn-glycerol 3-phosphate in the cytosol_0. diacylglycerol kinase (n-C18:0) (EC 2.7.1.107), encoded by kb|g.24953.CDS.3829.
- CoA + 2 H+ + 13-methyl-tetra-decanoyl-ACP <-> fa3coa + ACP in the cytosol_0. 13-methyl-tetra-decanoyl-ACP:[acyl-carrier-protein] transferase (EC 2.3.1.0), encoded by kb|g.24953.CDS.3331.
- Glycerol-3-phosphate + fa3coa -> CoA + 1-isopentadecanoyl-sn-glycerol 3-phosphate in the cytosol_0. isopentadecanoyl-glycerol-3-phosphate O-acyltransferase (EC 2.3.1.15), encoded by (kb|g.24953.CDS.2506) and (kb|g.24953.CDS.3084).
- fa3coa + 1-isopentadecanoyl-sn-glycerol 3-phosphate -> CoA + H+ + 1,2-diisopentadecanoyl-sn-glycerol 3-phosphate in the cytosol_0. isopentadecanoyl-1-acylglycerol-3-phosphate O-acyltransferase (EC 2.3.1.51), encoded by kb|g.24953.CDS.1905.
- ATP + 1,2-Diisopentadecanoyl-sn-glycerol <-> ADP + 1,2-diisopentadecanoyl-sn-glycerol 3-phosphate in the cytosol_0. isopentadecanoyl-Diacylglycerol kinase (EC 2.7.1.107), encoded by kb|g.24953.CDS.3829.
- CTP + 1,2-diisopentadecanoyl-sn-glycerol 3-phosphate <-> PPi + H+ + CDP-1,2-diisopentadecanoylglycerol in the cytosol_0. isopentadecanoyl-phosphatidate cytidylyltransferase (EC 2.7.7.41), encoded by kb|g.24953.CDS.4490.
- Glycerol-3-phosphate + CDP-1,2-diisopentadecanoylglycerol <-> CMP + Diisopentadecanoylphosphatidylglycerophosphate in the cytosol_0. isopentadecanoyl-CDPdiacylglycerol:sn-glycerol-3-phosphate 3-phosphatidyltransferase (EC 2.7.8.5), encoded by kb|g.24953.CDS.3825.
- 2-Methylbutyryl-CoA + ACP <-> CoA + H+ + 2-methylbutyryl-ACP in the cytosol_0. 2-methylbutanoyl-CoA:[acyl-carrier-protein] transferase (EC 2.3.1.0), encoded by kb|g.24953.CDS.3331.
- Malonyl-acyl-carrierprotein- + 2-methylbutyryl-ACP -> CO2 + ACP + 4-methyl-3-oxo-hexanoyl-ACP in the cytosol_0. 4-methyl-3-oxo-hexanoyl-ACP:malonyl-[acyl-carrier-protein] C-acyltransferase (decarboxylating) (EC 2.3.1.0), encoded by (kb|g.24953.CDS.1802 or kb|g.24953.CDS.2361) and (kb|g.24953.CDS.3637).
- Isobutyryl-CoA + ACP <-> CoA + H+ + isobutyryl-ACP in the cytosol_0. 2-methylpropionyl-CoA:[acyl-carrier-protein] transferase (EC 2.3.1.0), encoded by kb|g.24953.CDS.3331.
- Malonyl-acyl-carrierprotein- + isobutyryl-ACP -> CO2 + ACP + 4-methyl-3-oxo-pentanoyl-ACP in the cytosol_0. 2-methylpropionyl-ACP:malonyl-[acyl-carrier-protein] C-acyltransferase (decarboxylating) (EC 2.3.1.0), encoded by (kb|g.24953.CDS.3637) and (kb|g.24953.CDS.1802 or kb|g.24953.CDS.2361).
- CoA + 2 H+ + 14-methyl-hexa-decanoyl-ACP <-> fa12coa + ACP in the cytosol_0. 14-methyl-hexa-decanoyl-ACP:[acyl-carrier-protein] transferase (EC 2.3.1.0), encoded by kb|g.24953.CDS.3331.
- fa12coa + 1-anteisoheptadecanoyl-sn-glycerol 3-phosphate -> CoA + H+ + 1,2-dianteisoheptadecanoyl-sn-glycerol 3-phosphate in the cytosol_0. anteisoheptadecanoyl-1-acylglycerol-3-phosphate O-acyltransferase (EC 2.3.1.51), encoded by kb|g.24953.CDS.1905.
- ATP + 1,2-Dianteisoheptadecanoyl-sn-glycerol <-> ADP + 1,2-dianteisoheptadecanoyl-sn-glycerol 3-phosphate in the cytosol_0. anteisoheptadecanoyl-Diacylglycerol kinase (EC 2.7.1.107), encoded by kb|g.24953.CDS.3829.
- CTP + 1,2-dianteisoheptadecanoyl-sn-glycerol 3-phosphate <-> PPi + H+ + CDP-1,2-dianteisoheptadecanoylglycerol in the cytosol_0. anteisoheptadecanoyl-phosphatidate cytidylyltransferase (EC 2.7.7.41), encoded by kb|g.24953.CDS.4490.
- Glycerol-3-phosphate + CDP-1,2-dianteisoheptadecanoylglycerol <-> CMP + Dianteisoheptadecanoylphosphatidylglycerophosphate in the cytosol_0. anteisoheptadecanoyl-CDPdiacylglycerol:sn-glycerol-3-phosphate 3-phosphatidyltransferase (EC 2.7.8.5), encoded by kb|g.24953.CDS.3825.
- H2O + Dianteisoheptadecanoylphosphatidylglycerophosphate -> Phosphate + H+ + Dianteisoheptadecanoylphosphatidylglycerol in the cytosol_0. anteisoheptadecanoyl-Phosphatidylglycerophosphate phosphohydrolase (EC 3.1.3.27), encoded by unknown gene.
- 2 Dianteisoheptadecanoylphosphatidylglycerol -> Anteisoheptadecanoylcardiolipin (B. subtilis) + Glycerol in the cytosol_0. anteisoheptadecanoyl-cardiolipin synthase, encoded by unknown gene.
- L-Serine + CDP-1,2-dianteisoheptadecanoylglycerol -> 2 H+ + CMP + Dianteisoheptadecanoylphosphatidylserine in the cytosol_0. anteisoheptadecanoyl-CDPdiacylglycerol-serine O-phosphatidyltransferase (EC 2.7.8.8), encoded by unknown gene.
- Dianteisoheptadecanoylphosphatidylserine + 2 H+ -> CO2 + Dianteisoheptadecanoylphosphatidylethanolamine in the cytosol_0. anteisoheptadecanoyl-phosphatidylserine decarboxylase (EC 4.1.1.65), encoded by unknown gene.
- Glycerol-3-phosphate + fa12coa -> CoA + 1-anteisoheptadecanoyl-sn-glycerol 3-phosphate in the cytosol_0. anteisoheptadecanoyl-glycerol-3-phosphate O-acyltransferase (EC 2.3.1.15), encoded by (kb|g.24953.CDS.3084) and (kb|g.24953.CDS.2506).
- CoA + 2 H+ + 12-methyl-tetra-decanoyl-ACP <-> fa4coa + ACP in the cytosol_0. 12-methyl-tetra-decanoyl-ACP:[acyl-carrier-protein] transferase (EC 2.3.1.0), encoded by kb|g.24953.CDS.3331.
- Glycerol-3-phosphate + fa4coa -> CoA + 1-anteisopentadecanoyl-sn-glycerol 3-phosphate in the cytosol_0. anteisopentadecanoyl-glycerol-3-phosphate O-acyltransferase (EC 2.3.1.15), encoded by (kb|g.24953.CDS.2506) and (kb|g.24953.CDS.3084).
- fa4coa + 1-anteisopentadecanoyl-sn-glycerol 3-phosphate -> CoA + H+ + 1,2-dianteisopentadecanoyl-sn-glycerol 3-phosphate in the cytosol_0. anteisopentadecanoyl-1-acylglycerol-3-phosphate O-acyltransferase (EC 2.3.1.51), encoded by kb|g.24953.CDS.1905.
- CTP + 1,2-dianteisopentadecanoyl-sn-glycerol 3-phosphate <-> PPi + H+ + CDP-1,2-dianteisopentadecanoylglycerol in the cytosol_0. anteisopentadecanoyl-phosphatidate cytidylyltransferase (EC 2.7.7.41), encoded by kb|g.24953.CDS.4490.
- Glycerol-3-phosphate + CDP-1,2-dianteisopentadecanoylglycerol <-> CMP + Dianteisopentadecanoylphosphatidylglycerophosphate in the cytosol_0. anteisopentadecanoyl-CDPdiacylglycerol:sn-glycerol-3-phosphate 3-phosphatidyltransferase (EC 2.7.8.5), encoded by kb|g.24953.CDS.3825.
- ATP + 1,2-Dianteisopentadecanoyl-sn-glycerol <-> ADP + 1,2-dianteisopentadecanoyl-sn-glycerol 3-phosphate in the cytosol_0. anteisopentadecanoyl-Diacylglycerol kinase (EC 2.7.1.107), encoded by kb|g.24953.CDS.3829.
- CoA + 2 H+ + 12-methyl-tridecanoyl-ACP <-> fa1coa + ACP in the cytosol_0. 12-methyl-tridecanoyl-ACP:[acyl-carrier-protein] transferase (EC 2.3.1.0), encoded by kb|g.24953.CDS.3331.
- fa1coa + 1-isotetradecanoyl-sn-glycerol 3-phosphate -> CoA + H+ + 1,2-diisotetradecanoyl-sn-glycerol 3-phosphate in the cytosol_0. isotetradecanoyl-1-acylglycerol-3-phosphate O-acyltransferase (EC 2.3.1.51), encoded by kb|g.24953.CDS.1905.
- CTP + 1,2-diisotetradecanoyl-sn-glycerol 3-phosphate <-> PPi + H+ + CDP-1,2-diisotetradecanoylglycerol in the cytosol_0. isotetradecanoyl-phosphatidate cytidylyltransferase (EC 2.7.7.41), encoded by kb|g.24953.CDS.4490.
- Glycerol-3-phosphate + CDP-1,2-diisotetradecanoylglycerol <-> CMP + Diisotetradecanoylphosphatidylglycerophosphate in the cytosol_0. isotetradecanoyl-CDPdiacylglycerol:sn-glycerol-3-phosphate 3-phosphatidyltransferase (EC 2.7.8.5), encoded by kb|g.24953.CDS.3825.
- ATP + 1,2-Diisotetradecanoyl-sn-glycerol <-> ADP + 1,2-diisotetradecanoyl-sn-glycerol 3-phosphate in the cytosol_0. isotetradecanoyl-Diacylglycerol kinase (EC 2.7.1.107), encoded by kb|g.24953.CDS.3829.
- Glycerol-3-phosphate + fa1coa -> CoA + 1-isotetradecanoyl-sn-glycerol 3-phosphate in the cytosol_0. isotetradecanoyl-glycerol-3-phosphate O-acyltransferase (EC 2.3.1.15), encoded by (kb|g.24953.CDS.2506) and (kb|g.24953.CDS.3084).
- CoA + 2 H+ + 15-methyl-hexa-decanoyl-ACP <-> fa11coa + ACP in the cytosol_0. 15-methyl-hexa-decanoyl-ACP:[acyl-carrier-protein] transferase (EC 2.3.1.0), encoded by kb|g.24953.CDS.3331.
- Glycerol-3-phosphate + fa11coa -> CoA + 1-isoheptadecanoyl-sn-glycerol 3-phosphate in the cytosol_0. isoheptadecanoyl-glycerol-3-phosphate O-acyltransferase (EC 2.3.1.15), encoded by (kb|g.24953.CDS.3084) and (kb|g.24953.CDS.2506).
- fa11coa + 1-isoheptadecanoyl-sn-glycerol 3-phosphate -> CoA + H+ + 1,2-diisoheptadecanoyl-sn-glycerol 3-phosphate in the cytosol_0. isoheptadecanoyl-1-acylglycerol-3-phosphate O-acyltransferase (EC 2.3.1.51), encoded by kb|g.24953.CDS.1905.
- ATP + 1,2-Diisoheptadecanoyl-sn-glycerol <-> ADP + 1,2-diisoheptadecanoyl-sn-glycerol 3-phosphate in the cytosol_0. isoheptadecanoyl-Diacylglycerol kinase (EC 2.7.1.107), encoded by kb|g.24953.CDS.3829.
- CTP + 1,2-diisoheptadecanoyl-sn-glycerol 3-phosphate <-> PPi + H+ + CDP-1,2-diisoheptadecanoylglycerol in the cytosol_0. isoheptadecanoyl-phosphatidate cytidylyltransferase (EC 2.7.7.41), encoded by kb|g.24953.CDS.4490.
- Glycerol-3-phosphate + CDP-1,2-diisoheptadecanoylglycerol <-> CMP + Diisoheptadecanoylphosphatidylglycerophosphate in the cytosol_0. isoheptadecanoyl-CDPdiacylglycerol:sn-glycerol-3-phosphate 3-phosphatidyltransferase (EC 2.7.8.5), encoded by kb|g.24953.CDS.3825.
- H2O + Diisoheptadecanoylphosphatidylglycerophosphate -> Phosphate + H+ + Diisoheptadecanoylphosphatidylglycerol in the cytosol_0. isoheptadecanoyl-Phosphatidylglycerophosphate phosphohydrolase (EC 3.1.3.27), encoded by unknown gene.
- 2 Diisoheptadecanoylphosphatidylglycerol -> Isoheptadecanoylcardiolipin (B. subtilis) + Glycerol in the cytosol_0. isoheptadecanoyl-cardiolipin synthase, encoded by unknown gene.
- CDP-1,2-diisoheptadecanoylglycerol + L-Serine -> CMP + 2 H+ + Diisoheptadecanoylphosphatidylserine in the cytosol_0. isoheptadecanoyl-CDPdiacylglycerol-serine O-phosphatidyltransferase (EC 2.7.8.8), encoded by unknown gene.
- 2 H+ + Diisoheptadecanoylphosphatidylserine -> CO2 + Diisoheptadecanoylphosphatidylethanolamine in the cytosol_0. isoheptadecanoyl-phosphatidylserine decarboxylase (EC 4.1.1.65), encoded by unknown gene.
- Isovaleryl-CoA + ACP <-> CoA + H+ + isovaleryl-ACP in the cytosol_0. 3-methylbutanoyl-CoA:[acyl-carrier-protein] transferase (EC 2.3.1.0), encoded by kb|g.24953.CDS.3331.
- Malonyl-acyl-carrierprotein- + isovaleryl-ACP -> CO2 + ACP + 5-methyl-3-oxo-hexanoyl-ACP in the cytosol_0. 3-methylbutanoyl-ACP:malonyl-[acyl-carrier-protein] C-acyltransferase (decarboxylating) (EC 2.3.1.0), encoded by (kb|g.24953.CDS.2361 or kb|g.24953.CDS.1802) and (kb|g.24953.CDS.3637).
- ACP + H2O + 2 NADP + Myristoyl-ACP + CO2 -> 2 H+ + Dodecanoyl-ACP + Malonyl-acyl-carrierprotein- + 2 NADPH in the cytosol_0. fatty-acyl-ACP synthase (n-C14:0ACP), mitochondrial, encoded by unknown gene.
- H+ + Dodecanoyl-ACP + 1-dodecanoyl-sn-glycerol 3-phosphate -> ACP + 1,2-didodecanoyl-sn-glycerol 3-phosphate in the cytosol_0. 1-tetradecanoyl-sn-glycerol 3-phosphate O-acyltransferase (n-C12:0) (EC 2.3.1.51), encoded by kb|g.24953.CDS.1905.
- CTP + 1,2-didodecanoyl-sn-glycerol 3-phosphate <-> PPi + H+ + CDP-1,2-didodecanoylglycerol in the cytosol_0. CDP-diacylglycerol synthetase (n-C12:0) (EC 2.7.7.41), encoded by kb|g.24953.CDS.4490.
- Glycerol-3-phosphate + CDP-1,2-didodecanoylglycerol <-> CMP + Phosphatidylglycerophosphate didodecanoyl in the cytosol_0. Phosphatidylglycerol synthase (n-C12:0) (EC 2.7.8.5), encoded by kb|g.24953.CDS.3825.
- ATP + 1,2-Diacyl-sn-glycerol didodecanoyl <-> ADP + 1,2-didodecanoyl-sn-glycerol 3-phosphate in the cytosol_0. diacylglycerol kinase (n-C12:0) (EC 2.7.1.107), encoded by kb|g.24953.CDS.3829.
- Glycerol-3-phosphate + Dodecanoyl-ACP -> ACP + 1-dodecanoyl-sn-glycerol 3-phosphate in the cytosol_0. glycerol-3-phosphate acyltransferase (C12:0) (EC 2.3.1.15), encoded by (kb|g.24953.CDS.2506) and (kb|g.24953.CDS.3084).
- Malonyl-acyl-carrierprotein- + 7-methyl-octanoyl-ACP -> CO2 + ACP + 9-methyl-3-oxo-decanoyl-ACP in the cytosol_0. 7-methyl-octanoyl-ACP:malonyl-[acyl-carrier-protein] C-acyltransferase (decarboxylating) (EC 2.3.1.0), encoded by (kb|g.24953.CDS.2361 or kb|g.24953.CDS.1802) and (kb|g.24953.CDS.3637).
- NADPH + H+ + 9-methyl-3-oxo-decanoyl-ACP <-> NADP + 9-methyl-3-hydroxy-decanoyl-ACP in the cytosol_0. 9-methyl-3-oxo-decanoyl-ACP:NADP+ oxidoreductase (EC 1.1.1.0), encoded by kb|g.24953.CDS.117 or kb|g.24953.CDS.2660.
- 9-methyl-3-hydroxy-decanoyl-ACP -> 9-methyl-trans-dec-2-enoyl-ACP + H2O in the cytosol_0. 9-methyl-3-hydroxy-decanoyl-ACP hydro-lyase (EC 4.2.1.0), encoded by unknown gene.
- NADH + H+ + 9-methyl-trans-dec-2-enoyl-ACP -> NAD + 9-methyl-decanoyl-ACP in the cytosol_0. 9-methyl-trans-dec-2-enoyl-ACP:NAD+ oxidoreductase (A-specific) (EC 1.3.1.0), encoded by kb|g.24953.CDS.3600.
- Malonyl-acyl-carrierprotein- + 9-methyl-decanoyl-ACP -> CO2 + ACP + 11-methyl-3-oxo-dodecanoyl-ACP in the cytosol_0. 9-methyl-decanoyl-ACP:malonyl-[acyl-carrier-protein] C-acyltransferase (decarboxylating) (EC 2.3.1.0), encoded by (kb|g.24953.CDS.2361 or kb|g.24953.CDS.1802) and (kb|g.24953.CDS.3637).
- NADPH + H+ + 11-methyl-3-oxo-dodecanoyl-ACP <-> NADP + 11-methyl-3-hydroxy-dodecanoyl-ACP in the cytosol_0. 11-methyl-3-oxo-dodecanoyl-ACP:NADP+ oxidoreductase (EC 1.1.1.0), encoded by kb|g.24953.CDS.117 or kb|g.24953.CDS.2660.
- 11-methyl-3-hydroxy-dodecanoyl-ACP -> 11-methyl-trans-dodec-2-enoyl-ACP + H2O in the cytosol_0. 11-methyl-3-hydroxy-dodecanoyl-ACP hydro-lyase (EC 4.2.1.0), encoded by unknown gene.
- NADH + H+ + 11-methyl-trans-dodec-2-enoyl-ACP -> NAD + 11-methyl-dodecanoyl-ACP in the cytosol_0. 11-methyl-trans-dodec-2-enoyl-ACP:NAD+ oxidoreductase (A-specific) (EC 1.3.1.0), encoded by kb|g.24953.CDS.3600.
- Malonyl-acyl-carrierprotein- + 11-methyl-dodecanoyl-ACP -> CO2 + ACP + 13-methyl-3-oxo-tetra-decanoyl-ACP in the cytosol_0. 11-methyl-dodecanoyl-ACP:malonyl-[acyl-carrier-protein] C-acyltransferase (decarboxylating) (EC 2.3.1.0), encoded by (kb|g.24953.CDS.1802 or kb|g.24953.CDS.2361) and (kb|g.24953.CDS.3637).
- NADPH + H+ + 13-methyl-3-oxo-tetra-decanoyl-ACP <-> NADP + 13-methyl-3-hydroxy-tetra-decanoyl-ACP in the cytosol_0. 13-methyl-3-oxo-tetra-decanoyl-ACP:NADP+ oxidoreductase (EC 1.1.1.0), encoded by kb|g.24953.CDS.2660 or kb|g.24953.CDS.117.
- 13-methyl-3-hydroxy-tetra-decanoyl-ACP -> H2O + 13-methyl-trans-tetra-dec-2-enoyl-ACP in the cytosol_0. 13-methyl-3-hydroxy-tetra-decanoyl-ACP hydro-lyase (EC 4.2.1.0), encoded by unknown gene.
- NADH + H+ + 13-methyl-trans-tetra-dec-2-enoyl-ACP -> NAD + 13-methyl-tetra-decanoyl-ACP in the cytosol_0. 13-methyl-trans-tetra-dec-2-enoyl-ACP:NAD+ oxidoreductase (A-specific) (EC 1.3.1.0), encoded by kb|g.24953.CDS.3600.
- Malonyl-acyl-carrierprotein- + 13-methyl-tetra-decanoyl-ACP -> CO2 + ACP + 15-methyl-3-oxo-hexa-decanoyl-ACP in the cytosol_0. 13-methyl-tetra-decanoyl-ACP:malonyl-[acyl-carrier-protein] C-acyltransferase (decarboxylating) (EC 2.3.1.0), encoded by (kb|g.24953.CDS.3637) and (kb|g.24953.CDS.1802 or kb|g.24953.CDS.2361).
- NADPH + H+ + 15-methyl-3-oxo-hexa-decanoyl-ACP <-> NADP + 15-methyl-3-hydroxy-hexa-decanoyl-ACP in the cytosol_0. 15-methyl-3-oxo-hexa-decanoyl-ACP:NADP+ oxidoreductase (EC 1.1.1.0), encoded by kb|g.24953.CDS.2660 or kb|g.24953.CDS.117.
- 15-methyl-3-hydroxy-hexa-decanoyl-ACP -> H2O + 15-methyl-trans-hexa-dec-2-enoyl-ACP in the cytosol_0. 15-methyl-3-hydroxy-hexa-decanoyl-ACP hydro-lyase (EC 4.2.1.0), encoded by unknown gene.
- NADH + H+ + 15-methyl-trans-hexa-dec-2-enoyl-ACP -> NAD + 15-methyl-hexa-decanoyl-ACP in the cytosol_0. 15-methyl-trans-hexa-dec-2-enoyl-ACP:NAD+ oxidoreductase (A-specific) (EC 1.3.1.0), encoded by kb|g.24953.CDS.3600.
- Malonyl-acyl-carrierprotein- + 6-methyl-octanoyl-ACP -> CO2 + ACP + 8-methyl-3-oxo-decanoyl-ACP in the cytosol_0. 6-methyl-octanoyl-ACP:malonyl-[acyl-carrier-protein] C-acyltransferase (decarboxylating) (EC 2.3.1.0), encoded by (kb|g.24953.CDS.1802 or kb|g.24953.CDS.2361) and (kb|g.24953.CDS.3637).
- NADPH + H+ + 8-methyl-3-oxo-decanoyl-ACP <-> NADP + 8-methyl-3-hydroxy-decanoyl-ACP in the cytosol_0. 8-methyl-3-oxo-decanoyl-ACP:NADP+ oxidoreductase (EC 1.1.1.0), encoded by kb|g.24953.CDS.117 or kb|g.24953.CDS.2660.
- 8-methyl-3-hydroxy-decanoyl-ACP -> H2O + 8-methyl-trans-dec-2-enoyl-ACP in the cytosol_0. 8-methyl-3-hydroxy-decanoyl-ACP hydro-lyase (EC 4.2.1.0), encoded by unknown gene.
- NADH + H+ + 8-methyl-trans-dec-2-enoyl-ACP -> NAD + 8-methyl-decanoyl-ACP in the cytosol_0. 8-methyl-trans-dec-2-enoyl-ACP:NAD+ oxidoreductase (A-specific) (EC 1.3.1.0), encoded by kb|g.24953.CDS.3600.
- Malonyl-acyl-carrierprotein- + 8-methyl-decanoyl-ACP -> CO2 + ACP + 10-methyl-3-oxo-dodecanoyl-ACP in the cytosol_0. 8-methyl-decanoyl-ACP:malonyl-[acyl-carrier-protein] C-acyltransferase (decarboxylating) (EC 2.3.1.0), encoded by (kb|g.24953.CDS.3637) and (kb|g.24953.CDS.2361 or kb|g.24953.CDS.1802).
- NADPH + H+ + 10-methyl-3-oxo-dodecanoyl-ACP <-> NADP + 10-methyl-3-hydroxy-dodecanoyl-ACP in the cytosol_0. 10-methyl-3-oxo-dodecanoyl-ACP:NADP+ oxidoreductase (EC 1.1.1.0), encoded by kb|g.24953.CDS.2660 or kb|g.24953.CDS.117.
- 10-methyl-3-hydroxy-dodecanoyl-ACP -> H2O + 10-methyl-trans-dodec-2-enoyl-ACP in the cytosol_0. 10-methyl-3-hydroxy-dodecanoyl-ACP hydro-lyase (EC 4.2.1.0), encoded by unknown gene.
- NADH + H+ + 10-methyl-trans-dodec-2-enoyl-ACP -> NAD + 10-methyl-dodecanoyl-ACP in the cytosol_0. 10-methyl-trans-dodec-2-enoyl-ACP:NAD+ oxidoreductase (A-specific) (EC 1.3.1.0), encoded by kb|g.24953.CDS.3600.
- Malonyl-acyl-carrierprotein- + 10-methyl-dodecanoyl-ACP -> CO2 + ACP + 12-methyl-3-oxo-tetra-decanoyl-ACP in the cytosol_0. 10-methyl-dodecanoyl-ACP:malonyl-[acyl-carrier-protein] C-acyltransferase (decarboxylating) (EC 2.3.1.0), encoded by (kb|g.24953.CDS.2361 or kb|g.24953.CDS.1802) and (kb|g.24953.CDS.3637).
- NADPH + H+ + 12-methyl-3-oxo-tetra-decanoyl-ACP <-> NADP + 12-methyl-3-hydroxy-tetra-decanoyl-ACP in the cytosol_0. 12-methyl-3-oxo-tetra-decanoyl-ACP:NADP+ oxidoreductase (EC 1.1.1.0), encoded by kb|g.24953.CDS.117 or kb|g.24953.CDS.2660.
- 12-methyl-3-hydroxy-tetra-decanoyl-ACP -> H2O + 12-methyl-trans-tetra-dec-2-enoyl-ACP in the cytosol_0. 12-methyl-3-hydroxy-tetra-decanoyl-ACP hydro-lyase (EC 4.2.1.0), encoded by unknown gene.
- NADH + H+ + 12-methyl-trans-tetra-dec-2-enoyl-ACP -> NAD + 12-methyl-tetra-decanoyl-ACP in the cytosol_0. 12-methyl-trans-tetra-dec-2-enoyl-ACP:NAD+ oxidoreductase (A-specific) (EC 1.3.1.0), encoded by kb|g.24953.CDS.3600.
- Malonyl-acyl-carrierprotein- + 12-methyl-tetra-decanoyl-ACP -> CO2 + ACP + 14-methyl-3-oxo-hexa-decanoyl-ACP in the cytosol_0. 12-methyl-tetra-decanoyl-ACP:malonyl-[acyl-carrier-protein] C-acyltransferase (decarboxylating) (EC 2.3.1.0), encoded by (kb|g.24953.CDS.2361 or kb|g.24953.CDS.1802) and (kb|g.24953.CDS.3637).
- NADPH + H+ + 14-methyl-3-oxo-hexa-decanoyl-ACP <-> NADP + 14-methyl-3-hydroxy-hexa-decanoyl-ACP in the cytosol_0. 14-methyl-3-oxo-hexa-decanoyl-ACP:NADP+ oxidoreductase (EC 1.1.1.0), encoded by kb|g.24953.CDS.2660 or kb|g.24953.CDS.117.
- 14-methyl-3-hydroxy-hexa-decanoyl-ACP -> H2O + 14-methyl-trans-hexa-dec-2-enoyl-ACP in the cytosol_0. 14-methyl-3-hydroxy-hexa-decanoyl-ACP hydro-lyase (EC 4.2.1.0), encoded by unknown gene.
- NADH + H+ + 14-methyl-trans-hexa-dec-2-enoyl-ACP -> NAD + 14-methyl-hexa-decanoyl-ACP in the cytosol_0. 14-methyl-trans-hexa-dec-2-enoyl-ACP:NAD+ oxidoreductase (A-specific) (EC 1.3.1.0), encoded by kb|g.24953.CDS.3600.
- Malonyl-acyl-carrierprotein- + 4-methyl-pentanoyl-ACP -> CO2 + ACP + 6-methyl-3-oxo-heptanoyl-ACP in the cytosol_0. 4-methyl-pentanoyl-ACP:malonyl-[acyl-carrier-protein] C-acyltransferase (decarboxylating) (EC 2.3.1.0), encoded by (kb|g.24953.CDS.1802 or kb|g.24953.CDS.2361) and (kb|g.24953.CDS.3637).
- NADPH + H+ + 6-methyl-3-oxo-heptanoyl-ACP <-> NADP + 6-methyl-3-hydroxy-heptanoyl-ACP in the cytosol_0. 6-methyl-3-oxo-heptanoyl-ACP:NADP+ oxidoreductase (EC 1.1.1.0), encoded by kb|g.24953.CDS.117 or kb|g.24953.CDS.2660.
- Malonyl-acyl-carrierprotein- + 6-methyl-heptanoyl-ACP -> CO2 + ACP + 8-methyl-3-oxo-nonanoyl-ACP in the cytosol_0. 6-methyl-heptanoyl-ACP:malonyl-[acyl-carrier-protein] C-acyltransferase (decarboxylating) (EC 2.3.1.0), encoded by (kb|g.24953.CDS.1802 or kb|g.24953.CDS.2361) and (kb|g.24953.CDS.3637).
- NADPH + H+ + 8-methyl-3-oxo-nonanoyl-ACP <-> NADP + 8-methyl-3-hydroxy-nonanoyl-ACP in the cytosol_0. 8-methyl-3-oxo-nonanoyl-ACP:NADP+ oxidoreductase (EC 1.1.1.0), encoded by kb|g.24953.CDS.117 or kb|g.24953.CDS.2660.
- Malonyl-acyl-carrierprotein- + 12-methyl-tridecanoyl-ACP -> CO2 + ACP + 14-methyl-3-oxo-pentadecanoyl-ACP in the cytosol_0. 12-methyl-tridecanoyl-ACP:malonyl-[acyl-carrier-protein] C-acyltransferase (decarboxylating) (EC 2.3.1.0), encoded by (kb|g.24953.CDS.1802 or kb|g.24953.CDS.2361) and (kb|g.24953.CDS.3637).
- NADPH + H+ + 14-methyl-3-oxo-pentadecanoyl-ACP <-> NADP + 14-methyl-3-hydroxy-pentadecanoyl-ACP in the cytosol_0. 14-methyl-3-oxo-pentadecanoyl-ACP:NADP+ oxidoreductase (EC 1.1.1.0), encoded by kb|g.24953.CDS.2660 or kb|g.24953.CDS.117.
- Malonyl-acyl-carrierprotein- + 5-methyl-hexanoyl-ACP -> CO2 + ACP + 7-methyl-3-oxo-octanoyl-ACP in the cytosol_0. 5-methyl-hexanoyl-ACP:malonyl-[acyl-carrier-protein] C-acyltransferase (decarboxylating) (EC 2.3.1.0), encoded by (kb|g.24953.CDS.3637) and (kb|g.24953.CDS.1802 or kb|g.24953.CDS.2361).
- NADPH + H+ + 7-methyl-3-oxo-octanoyl-ACP <-> NADP + 7-methyl-3-hydroxy-octanoyl-ACP in the cytosol_0. 7-methyl-3-oxo-octanoyl-ACP:NADP+ oxidoreductase (EC 1.1.1.0), encoded by kb|g.24953.CDS.2660 or kb|g.24953.CDS.117.
- 7-methyl-3-hydroxy-octanoyl-ACP -> H2O + 7-methyl-trans-oct-2-enoyl-ACP in the cytosol_0. 7-methyl-3-hydroxy-octanoyl-ACP hydro-lyase (EC 4.2.1.0), encoded by unknown gene.
- NADH + H+ + 7-methyl-trans-oct-2-enoyl-ACP -> NAD + 7-methyl-octanoyl-ACP in the cytosol_0. 7-methyl-trans-oct-2-enoyl-ACP:NAD+ oxidoreductase (A-specific) (EC 1.3.1.0), encoded by kb|g.24953.CDS.3600.
- Malonyl-acyl-carrierprotein- + 4-methyl-hexanoyl-ACP -> CO2 + ACP + 6-methyl-3-oxo-octanoyl-ACP in the cytosol_0. 4-methyl-hexanoyl-ACP:malonyl-[acyl-carrier-protein] C-acyltransferase (decarboxylating) (EC 2.3.1.0), encoded by (kb|g.24953.CDS.2361 or kb|g.24953.CDS.1802) and (kb|g.24953.CDS.3637).
- NADPH + H+ + 6-methyl-3-oxo-octanoyl-ACP <-> NADP + 6-methyl-3-hydroxy-octanoyl-ACP in the cytosol_0. 6-methyl-3-oxo-octanoyl-ACP:NADP+ oxidoreductase (EC 1.1.1.0), encoded by kb|g.24953.CDS.117 or kb|g.24953.CDS.2660.
- 6-methyl-3-hydroxy-octanoyl-ACP -> 6-methyl-trans-oct-2-enoyl-ACP + H2O in the cytosol_0. 6-methyl-3-hydroxy-octanoyl-ACP hydro-lyase (EC 4.2.1.0), encoded by unknown gene.
- NADH + H+ + 6-methyl-trans-oct-2-enoyl-ACP -> NAD + 6-methyl-octanoyl-ACP in the cytosol_0. 6-methyl-trans-oct-2-enoyl-ACP:NAD+ oxidoreductase (A-specific) (EC 1.3.1.0), encoded by kb|g.24953.CDS.3600.
- hexadecanoyl-acp + Malonyl-acyl-carrierprotein- -> CO2 + ACP + 3-Oxooctodecanoyl-ACP in the cytosol_0. 3-Oxooctodecanoyl-ACP:malonyl-[acyl-carrier-protein] C-acyltransferase (decarboxylating) (EC 2.3.1.0), encoded by (kb|g.24953.CDS.2361 or kb|g.24953.CDS.1802) and (kb|g.24953.CDS.3637).
- NADPH + H+ + 3-Oxooctodecanoyl-ACP <-> NADP + 3-Hydroxyoctodecanoyl-ACP in the cytosol_0. 3-Hydroxyoctodecanoyl-ACP:NADP+ oxidoreductase (EC 1.1.1.0), encoded by kb|g.24953.CDS.2660 or kb|g.24953.CDS.117.
- Malonyl-acyl-carrierprotein- + 8-methyl-nonanoyl-ACP -> CO2 + ACP + 10-methyl-3-oxo-undecanoyl-ACP in the cytosol_0. 8-methyl-nonanoyl-ACP:malonyl-[acyl-carrier-protein] C-acyltransferase (decarboxylating) (EC 2.3.1.0), encoded by (kb|g.24953.CDS.1802 or kb|g.24953.CDS.2361) and (kb|g.24953.CDS.3637).
- NADPH + H+ + 10-methyl-3-oxo-undecanoyl-ACP <-> NADP + 10-methyl-3-hydroxy-undecanoyl-ACP in the cytosol_0. 10-methyl-3-oxo-undecanoyl-ACP:NADP+ oxidoreductase (EC 1.1.1.0), encoded by kb|g.24953.CDS.117 or kb|g.24953.CDS.2660.
- Malonyl-acyl-carrierprotein- + 10-methyl-undecanoyl-ACP -> CO2 + ACP + 12-methyl-3-oxo-tridecanoyl-ACP in the cytosol_0. 10-methyl-undecanoyl-ACP:malonyl-[acyl-carrier-protein] C-acyltransferase (decarboxylating) (EC 2.3.1.0), encoded by (kb|g.24953.CDS.1802 or kb|g.24953.CDS.2361) and (kb|g.24953.CDS.3637).
- NADPH + H+ + 12-methyl-3-oxo-tridecanoyl-ACP <-> NADP + 12-methyl-3-hydroxy-tridecanoyl-ACP in the cytosol_0. 12-methyl-3-oxo-tridecanoyl-ACP:NADP+ oxidoreductase (EC 1.1.1.0), encoded by kb|g.24953.CDS.117 or kb|g.24953.CDS.2660.
- NADPH + H+ + 5-methyl-3-oxo-hexanoyl-ACP <-> NADP + 5-methyl-3-hydroxy-hexanoyl-ACP in the cytosol_0. 5-methyl-3-oxo-hexanoyl-ACP:NADP+ oxidoreductase (EC 1.1.1.0), encoded by kb|g.24953.CDS.2660 or kb|g.24953.CDS.117.
- 5-methyl-3-hydroxy-hexanoyl-ACP -> 5-methyl-trans-hex-2-enoyl-ACP + H2O in the cytosol_0. 5-methyl-3-hydroxy-hexanoyl-ACP hydro-lyase (EC 4.2.1.0), encoded by unknown gene.
- NADH + H+ + 5-methyl-trans-hex-2-enoyl-ACP -> NAD + 5-methyl-hexanoyl-ACP in the cytosol_0. 5-methyl-trans-hex-2-enoyl-ACP:NAD+ oxidoreductase (A-specific) (EC 1.3.1.0), encoded by kb|g.24953.CDS.3600.
- NADPH + H+ + 4-methyl-3-oxo-pentanoyl-ACP <-> NADP + 4-methyl-3-hydroxy-pentanoyl-ACP in the cytosol_0. 4-methyl-3-oxo-pentanoyl-ACP:NADP+ oxidoreductase (EC 1.1.1.0), encoded by kb|g.24953.CDS.117 or kb|g.24953.CDS.2660.
- NADPH + H+ + 4-methyl-3-oxo-hexanoyl-ACP <-> NADP + 4-methyl-3-hydroxy-hexanoyl-ACP in the cytosol_0. 4-methyl-3-oxo-hexanoyl-ACP:NADP+ oxidoreductase (EC 1.1.1.0), encoded by kb|g.24953.CDS.117 or kb|g.24953.CDS.2660.